Organism: Bos taurus
Category: Metabolic
Propagated by homology from PW040785

## Description
A triglyceride (TG, triacylglycerol, TAG, or triacylglyceride) is an ester derived from glycerol and three fatty acids. Triglycerides are the main constituents of body fat in humans and other animals, as well as vegetable fat. They are also present in the blood to enable the bidirectional transference of adipose fat and blood glucose from the liver, and are a major component of human skin oils (Wikipedia). De novo biosynthesis of triglycerides is also known as the phosphatidic acid pathway, and it is mainly associated with the liver and adipose tissue. All membrane-localized enzymes are coloured dark green in the image. First, dihydroxyacetone phosphate (or glycerone phosphate) from glycolysis is used by the cytosolic enzyme glycerol-3-phosphate dehydrogenase [NAD(+)] to synthesize sn-glycerol 3-phosphate. Second, the mitochondrial outer membrane enzyme glycerol-3-phosphate acyltransferase esterifies an acyl-group to the sn-1 position of sn-glycerol 3-phosphate to form 1-acyl-sn-glycerol 3-phosphate (lysophosphatidic acid or LPA). The next three steps are localized to the endoplasmic reticulum membrane. The enzyme 1-acyl-sn-glycerol-3-phosphate acyltransferase converts LPA into phosphatidic acid (1,2-diacyl-sn-glycerol 3-phosphate) by esterifying an acyl-group to the sn-2 position of the glycerol backbone. Next, magnesium-dependent phosphatidate phosphatase catalyzes the conversion of phosphatidic acid into diacylglycerol. Last, the enzyme diacylglycerol O-acyltransferase synthesizes triacylglycerol from diacylglycerol and a fatty acyl-CoA.

## Reactions
1. NADH + Dihydroxyacetone phosphate + Hydrogen Ion => NAD + Glycerol 3-phosphate; catalysed by Glycerol-3-phosphate dehydrogenase [NAD(+)], cytoplasmic (GPD1)
2. Isoeicosanoyl-CoA + Glycerol 3-phosphate => Coenzyme A + LPA(i-20:0/0:0); catalysed by Dihydroxyacetone phosphate acyltransferase (GNPAT)
3. Transport: LPA(i-20:0/0:0) [Mitochondrial Outer Membrane] => LPA(i-20:0/0:0) [Endoplasmic Reticulum Membrane]
4. LPA(i-20:0/0:0) + Lauroyl-CoA => Coenzyme A + PA(i-20:0/12:0); catalysed by 1-acyl-sn-glycerol-3-phosphate acyltransferase alpha (AGPAT1)
5. Water + PA(i-20:0/12:0) => DG(i-20:0/12:0/0:0) + Phosphate; catalysed by Lipin 1 (LPIN1)
6. Anteisoheptadecanoyl-CoA + DG(i-20:0/12:0/0:0) => Coenzyme A + TG(i-20:0/12:0/a-17:0); catalysed by Diacylglycerol O-acyltransferase 1 (DGAT1)

## Linked pathways
Glycolysis via Dihydroxyacetone phosphate

## Proteins
Glycerol-3-phosphate dehydrogenase [NAD(+)], cytoplasmic (GPD1, Q5EA88); Dihydroxyacetone phosphate acyltransferase (GNPAT, A4IF87); Lipin 1 (LPIN1, E1BPE8); Diacylglycerol O-acyltransferase 1 (DGAT1, Q8MK44); 1-acyl-sn-glycerol-3-phosphate acyltransferase alpha (AGPAT1, Q95JH2)

## Metabolites
Anteisoheptadecanoyl-CoA; Coenzyme A; DG(i-20:0/12:0/0:0); Dihydroxyacetone phosphate; Glycerol 3-phosphate; Hydrogen Ion; Isoeicosanoyl-CoA; LPA(i-20:0/0:0); Lauroyl-CoA; NAD; NADH; PA(i-20:0/12:0); Phosphate; TG(i-20:0/12:0/a-17:0); Water

## References
PMID 8944226

Pathway: De Novo Triacylglycerol Biosynthesis TG(i-20:0/12:0/a-17:0) (SMP0111019, PW112062)